# Biosynthesis of secondary metabolites - Alistipes senegalensis (part 1 of 2)
KEGG pathway asen01110
Organism: Alistipes senegalensis (Prokaryotes > Bacteria > Bacteroidota > Alistipes)
The steps and any description are KEGG's general ones. This genome's genes are matched to them by orthology.
Only part of this genome's gene assignments is listed here.
Class: Pathway map

Valine/isoleucine biosynthesis, pyruvate => valine / 2-oxobutanoate => isoleucine (module M00019, complete in this genome)
1) Pyruvate <=> (S)-2-Acetolactate. (S)-2-Acetolactate + CO2 <=> 2 Pyruvate (R00226, EC 2.2.1.6). Catalysed by acetolactate synthase I/II/III large subunit: ilvB (NQ519_01385); acetolactate synthase I/III small subunit: ilvN (NQ519_01390).
2) (S)-2-Acetolactate <=> 3-Hydroxy-3-methyl-2-oxobutanoic acid (R05071, EC 1.1.1.86). Catalysed by ketol-acid reductoisomerase: ilvC (NQ519_01395).
3) 3-Hydroxy-3-methyl-2-oxobutanoic acid <=> (R)-2,3-Dihydroxy-3-methylbutanoate. (R)-2,3-Dihydroxy-3-methylbutanoate + NADP+ <=> 3-Hydroxy-3-methyl-2-oxobutanoic acid + NADPH + H+ (R04440, EC 1.1.1.86). Catalysed by ketol-acid reductoisomerase: ilvC.
* Alternative to steps 2-3: (S)-2-Acetolactate => (R)-2,3-Dihydroxy-3-methylbutanoate. (R)-2,3-Dihydroxy-3-methylbutanoate + NADP+ <=> (S)-2-Acetolactate + NADPH + H+ (R04439, EC 1.1.1.86). Catalysed by ketol-acid reductoisomerase: ilvC.
4) (R)-2,3-Dihydroxy-3-methylbutanoate <=> 3-Methyl-2-oxobutanoic acid. (R)-2,3-Dihydroxy-3-methylbutanoate <=> 3-Methyl-2-oxobutanoic acid + H2O (R04441, EC 4.2.1.9). Catalysed by dihydroxy-acid dehydratase: ilvD (NQ519_01380).
5) 3-Methyl-2-oxobutanoic acid <=> L-Valine. L-Valine + 2-Oxoglutarate <=> 3-Methyl-2-oxobutanoic acid + L-Glutamate (R01214, EC 2.6.1.42). Catalysed by branched-chain amino acid aminotransferase: NQ519_06915.
6) New starting compound: 2-Oxobutanoate <=> (S)-2-Aceto-2-hydroxybutanoate. Pyruvate + 2-Oxobutanoate <=> (S)-2-Aceto-2-hydroxybutanoate + CO2 (R08648, EC 2.2.1.6). Catalysed by acetolactate synthase I/II/III large subunit: ilvB; acetolactate synthase I/III small subunit: ilvN.
7) (S)-2-Aceto-2-hydroxybutanoate <=> (R)-3-Hydroxy-3-methyl-2-oxopentanoate (R05069, EC 1.1.1.86). Catalysed by ketol-acid reductoisomerase: ilvC.
8) (R)-3-Hydroxy-3-methyl-2-oxopentanoate <=> (R)-2,3-Dihydroxy-3-methylpentanoate. (R)-2,3-Dihydroxy-3-methylpentanoate + NADP+ <=> (R)-3-Hydroxy-3-methyl-2-oxopentanoate + NADPH + H+ (R05068, EC 1.1.1.86). Catalysed by ketol-acid reductoisomerase: ilvC.
9) (R)-2,3-Dihydroxy-3-methylpentanoate <=> (S)-3-Methyl-2-oxopentanoic acid. (R)-2,3-Dihydroxy-3-methylpentanoate <=> (S)-3-Methyl-2-oxopentanoic acid + H2O (R05070, EC 4.2.1.9). Catalysed by dihydroxy-acid dehydratase: ilvD.
10) (S)-3-Methyl-2-oxopentanoic acid <=> L-Isoleucine. L-Isoleucine + 2-Oxoglutarate <=> (S)-3-Methyl-2-oxopentanoic acid + L-Glutamate (R02199, EC 2.6.1.42). Catalysed by branched-chain amino acid aminotransferase: NQ519_06915.

Histidine biosynthesis, PRPP => histidine (module M00026, complete in this genome)
1) 5-Phospho-alpha-D-ribose 1-diphosphate <=> 1-(5-Phospho-D-ribosyl)-ATP. 1-(5-Phospho-D-ribosyl)-ATP + Diphosphate <=> ATP + 5-Phospho-alpha-D-ribose 1-diphosphate (R01071, EC 2.4.2.17). Catalysed by ATP phosphoribosyltransferase: hisG (NQ519_03785).
2) 1-(5-Phospho-D-ribosyl)-ATP <=> Phosphoribosyl-AMP. 1-(5-Phospho-D-ribosyl)-ATP + H2O <=> Phosphoribosyl-AMP + Diphosphate (R04035, EC 3.6.1.31). Catalysed by phosphoribosyl-AMP cyclohydrolase / phosphoribosyl-ATP pyrophosphohydrolase: hisIE (NQ519_03820).
3) Phosphoribosyl-AMP <=> 5-(5-Phospho-D-ribosylaminoformimino)-1-(5-phosphoribosyl)-imidazole-4-carboxamide. Phosphoribosyl-AMP + H2O <=> 5-(5-Phospho-D-ribosylaminoformimino)-1-(5-phosphoribosyl)-imidazole-4-carboxamide (R04037, EC 3.5.4.19). Catalysed by phosphoribosyl-AMP cyclohydrolase / phosphoribosyl-ATP pyrophosphohydrolase: hisIE.
4) 5-(5-Phospho-D-ribosylaminoformimino)-1-(5-phosphoribosyl)-imidazole-4-carboxamide <=> N-(5'-Phospho-D-1'-ribulosylformimino)-5-amino-1-(5''-phospho-D-ribosyl)-4-imidazolecarboxamide (R04640, EC 5.3.1.16). Catalysed by phosphoribosylformimino-5-aminoimidazole carboxamide ribotide isomerase: hisA (NQ519_03810).
5) N-(5'-Phospho-D-1'-ribulosylformimino)-5-amino-1-(5''-phospho-D-ribosyl)-4-imidazolecarboxamide <=> D-erythro-1-(Imidazol-4-yl)glycerol 3-phosphate. N-(5'-Phospho-D-1'-ribulosylformimino)-5-amino-1-(5''-phospho-D-ribosyl)-4-imidazolecarboxamide + L-Glutamine <=> D-erythro-1-(Imidazol-4-yl)glycerol 3-phosphate + 1-(5'-Phosphoribosyl)-5-amino-4-imidazolecarboxamide + L-Glutamate (R04558, EC 4.3.2.10). Catalysed by imidazole glycerol-phosphate synthase subunit HisF: hisF (NQ519_03815); imidazole glycerol-phosphate synthase subunit HisH: hisH (NQ519_03805).
6) D-erythro-1-(Imidazol-4-yl)glycerol 3-phosphate <=> 3-(Imidazol-4-yl)-2-oxopropyl phosphate. D-erythro-1-(Imidazol-4-yl)glycerol 3-phosphate <=> 3-(Imidazol-4-yl)-2-oxopropyl phosphate + H2O (R03457, EC 4.2.1.19). Catalysed by imidazoleglycerol-phosphate dehydratase / histidinol-phosphatase: hisB (NQ519_03800).
7) 3-(Imidazol-4-yl)-2-oxopropyl phosphate <=> L-Histidinol phosphate. L-Histidinol phosphate + 2-Oxoglutarate <=> 3-(Imidazol-4-yl)-2-oxopropyl phosphate + L-Glutamate (R03243, EC 2.6.1.9). Catalysed by histidinol-phosphate aminotransferase: hisC (NQ519_03795).
8) L-Histidinol phosphate <=> L-Histidinol. L-Histidinol phosphate + H2O <=> L-Histidinol + Orthophosphate (R03013, EC 3.1.3.15). Catalysed by imidazoleglycerol-phosphate dehydratase / histidinol-phosphatase: hisB.
9) L-Histidinol <=> L-Histidinal. L-Histidinol + NAD+ <=> L-Histidinal + NADH + H+ (R03012, EC 1.1.1.23). Catalysed by histidinol dehydrogenase: hisD (NQ519_03790).
10) L-Histidinal <=> L-Histidine. L-Histidinal + H2O + NAD+ <=> L-Histidine + NADH + H+ (R01163, EC 1.1.1.23). Catalysed by histidinol dehydrogenase: hisD.

Lysine biosynthesis, DAP aminotransferase pathway, aspartate => lysine (module M00527, complete in this genome)
1) L-Aspartate <=> 4-Phospho-L-aspartate. Reaction R00480.
2) 4-Phospho-L-aspartate <=> L-Aspartate 4-semialdehyde. Reaction R02291.
3) L-Aspartate 4-semialdehyde <=> (2S,4S)-4-Hydroxy-2,3,4,5-tetrahydrodipicolinate. L-Aspartate 4-semialdehyde + Pyruvate <=> (2S,4S)-4-Hydroxy-2,3,4,5-tetrahydrodipicolinate + H2O (R10147, EC 4.3.3.7). Catalysed by 4-hydroxy-tetrahydrodipicolinate synthase: dapA (NQ519_13585).
4) (2S,4S)-4-Hydroxy-2,3,4,5-tetrahydrodipicolinate <=> 2,3,4,5-Tetrahydrodipicolinate. 2,3,4,5-Tetrahydrodipicolinate + NAD+ + H2O <=> (2S,4S)-4-Hydroxy-2,3,4,5-tetrahydrodipicolinate + NADH + H+ (R04198, EC 1.17.1.8). Catalysed by 4-hydroxy-tetrahydrodipicolinate reductase: dapB (NQ519_16130). Alternatively: 2,3,4,5-Tetrahydrodipicolinate + NADP+ + H2O <=> (2S,4S)-4-Hydroxy-2,3,4,5-tetrahydrodipicolinate + NADPH + H+ (R04199, EC 1.17.1.8). Catalysed by 4-hydroxy-tetrahydrodipicolinate reductase: dapB.
5) 2,3,4,5-Tetrahydrodipicolinate <=> LL-2,6-Diaminoheptanedioate. Reaction R07613.
6) LL-2,6-Diaminoheptanedioate <=> meso-2,6-Diaminoheptanedioate (R02735, EC 5.1.1.7). Catalysed by diaminopimelate epimerase: dapF (NQ519_04510).
7) meso-2,6-Diaminoheptanedioate <=> L-Lysine. meso-2,6-Diaminoheptanedioate <=> L-Lysine + CO2 (R00451, EC 4.1.1.20). Catalysed by diaminopimelate decarboxylase: lysA (NQ519_15090).

dTDP-L-Rha biosynthesis, Glc-1P => dTDP-L-Rha (module M00793, complete in this genome)
1) D-Glucose 1-phosphate <=> dTDP-glucose. dTTP + D-Glucose 1-phosphate <=> Diphosphate + dTDP-glucose (R02328, EC 2.7.7.24). Catalysed by glucose-1-phosphate thymidylyltransferase: rfbA (NQ519_08190), rfbA (NQ519_14465).
2) dTDP-glucose <=> dTDP-4-oxo-6-deoxy-D-glucose. dTDP-glucose <=> dTDP-4-oxo-6-deoxy-D-glucose + H2O (R06513, EC 4.2.1.46). Catalysed by dTDP-glucose 4,6-dehydratase: NQ519_08205, rfbB (NQ519_14450).
3) dTDP-4-oxo-6-deoxy-D-glucose <=> dTDP-4-dehydro-beta-L-rhamnose (R06514, EC 5.1.3.13). Catalysed by dTDP-4-dehydrorhamnose 3,5-epimerase: rfbC (NQ519_08195), rfbC (NQ519_14460).
4) dTDP-4-dehydro-beta-L-rhamnose <=> dTDP-L-rhamnose. dTDP-L-rhamnose + NADP+ <=> dTDP-4-dehydro-beta-L-rhamnose + NADPH + H+ (R02777, EC 1.1.1.133). Catalysed by dTDP-4-dehydrorhamnose reductase: rfbD (NQ519_08200), rfbD (NQ519_14455).

Leucine biosynthesis, 2-oxoisovalerate => 2-oxoisocaproate (module M00432, complete in this genome)
1) 3-Methyl-2-oxobutanoic acid + Acetyl-CoA <=> alpha-Isopropylmalate. Reaction R01213.
2) alpha-Isopropylmalate <=> (2R,3S)-3-Isopropylmalate. alpha-Isopropylmalate <=> 2-Isopropylmaleate + H2O (R03968, EC 4.2.1.33). Catalysed by 3-isopropylmalate/(R)-2-methylmalate dehydratase large subunit: leuC (NQ519_00265); 3-isopropylmalate/(R)-2-methylmalate dehydratase small subunit: leuD (NQ519_00260). Then: (2R,3S)-3-Isopropylmalate <=> 2-Isopropylmaleate + H2O (R04001, EC 4.2.1.33). Catalysed by 3-isopropylmalate/(R)-2-methylmalate dehydratase large subunit: leuC; 3-isopropylmalate/(R)-2-methylmalate dehydratase small subunit: leuD.
3) (2R,3S)-3-Isopropylmalate => 4-Methyl-2-oxopentanoate. (2R,3S)-3-Isopropylmalate + NAD+ <=> (2S)-2-Isopropyl-3-oxosuccinate + NADH + H+ (R04426, EC 1.1.1.85). Catalysed by 3-isopropylmalate dehydrogenase: leuB (NQ519_00250). Then: 4-Methyl-2-oxopentanoate + CO2 <=> (2S)-2-Isopropyl-3-oxosuccinate (R01652). Non-enzymatic.

Cysteine biosynthesis, serine => cysteine (module M00021, complete in this genome)
1) L-Serine <=> O-Acetyl-L-serine. L-Serine + Acetyl-CoA <=> O-Acetyl-L-serine + CoA (R00586, EC 2.3.1.30). Catalysed by serine O-acetyltransferase: NQ519_09870.
2) O-Acetyl-L-serine + Hydrogen sulfide <=> L-Cysteine. O-Acetyl-L-serine + Hydrogen sulfide <=> L-Cysteine + Acetate (R00897, EC 2.5.1.47). Catalysed by cysteine synthase: cysK (NQ519_09865).

Shikimate pathway, phosphoenolpyruvate + erythrose-4P => chorismate (module M00022, partly present)
1) Phosphoenolpyruvate + D-Erythrose 4-phosphate <=> 2-Dehydro-3-deoxy-D-arabino-heptonate 7-phosphate. Reaction R01826.
2) 2-Dehydro-3-deoxy-D-arabino-heptonate 7-phosphate <=> 3-Dehydroquinate. 2-Dehydro-3-deoxy-D-arabino-heptonate 7-phosphate <=> 3-Dehydroquinate + Orthophosphate (R03083, EC 4.2.3.4). Catalysed by 3-dehydroquinate synthase: aroB (NQ519_01960).
3) 3-Dehydroquinate <=> 3-Dehydroshikimate. 3-Dehydroquinate <=> 3-Dehydroshikimate + H2O (R03084, EC 4.2.1.10). Catalysed by 3-dehydroquinate dehydratase II: aroQ (NQ519_11465).
4) 3-Dehydroshikimate <=> Shikimate. Reaction R02413.
5) Shikimate <=> Shikimate 3-phosphate. ATP + Shikimate <=> ADP + Shikimate 3-phosphate (R02412, EC 2.7.1.71). Catalysed by shikimate kinase: NQ519_13400.
6) Shikimate 3-phosphate <=> 5-O-(1-Carboxyvinyl)-3-phosphoshikimate. Phosphoenolpyruvate + Shikimate 3-phosphate <=> Orthophosphate + 5-O-(1-Carboxyvinyl)-3-phosphoshikimate (R03460, EC 2.5.1.19). Catalysed by 3-phosphoshikimate 1-carboxyvinyltransferase: aroA (NQ519_11190).
7) 5-O-(1-Carboxyvinyl)-3-phosphoshikimate <=> Chorismate. 5-O-(1-Carboxyvinyl)-3-phosphoshikimate <=> Chorismate + Orthophosphate (R01714, EC 4.2.3.5). Catalysed by chorismate synthase: NQ519_11185.

C5 isoprenoid biosynthesis, non-mevalonate pathway (module M00096, partly present)
1) D-Glyceraldehyde 3-phosphate + Pyruvate <=> 1-Deoxy-D-xylulose 5-phosphate. Reaction R05636.
2) 1-Deoxy-D-xylulose 5-phosphate <=> 2-C-Methyl-D-erythritol 4-phosphate. Reaction R05688.
3) 2-C-Methyl-D-erythritol 4-phosphate <=> 4-(Cytidine 5'-diphospho)-2-C-methyl-D-erythritol. 2-C-Methyl-D-erythritol 4-phosphate + CTP <=> 4-(Cytidine 5'-diphospho)-2-C-methyl-D-erythritol + Diphosphate (R05633, EC 2.7.7.60). Catalysed by 2-C-methyl-D-erythritol 4-phosphate cytidylyltransferase: ispD (NQ519_02095).
4) 4-(Cytidine 5'-diphospho)-2-C-methyl-D-erythritol <=> 2-Phospho-4-(cytidine 5'-diphospho)-2-C-methyl-D-erythritol. 4-(Cytidine 5'-diphospho)-2-C-methyl-D-erythritol + ATP <=> 2-Phospho-4-(cytidine 5'-diphospho)-2-C-methyl-D-erythritol + ADP (R05634, EC 2.7.1.148). Catalysed by 4-diphosphocytidyl-2-C-methyl-D-erythritol kinase: ispE (NQ519_01990).
5) 2-Phospho-4-(cytidine 5'-diphospho)-2-C-methyl-D-erythritol <=> 2-C-Methyl-D-erythritol 2,4-cyclodiphosphate. 2-Phospho-4-(cytidine 5'-diphospho)-2-C-methyl-D-erythritol <=> 2-C-Methyl-D-erythritol 2,4-cyclodiphosphate + CMP (R05637, EC 4.6.1.12). Catalysed by 2-C-methyl-D-erythritol 2,4-cyclodiphosphate synthase: ispF (NQ519_00385).
6) 2-C-Methyl-D-erythritol 2,4-cyclodiphosphate <=> 1-Hydroxy-2-methyl-2-butenyl 4-diphosphate. 2-C-Methyl-D-erythritol 2,4-cyclodiphosphate + 2 Reduced ferredoxin <=> 1-Hydroxy-2-methyl-2-butenyl 4-diphosphate + H2O + 2 Oxidized ferredoxin (R08689, EC 1.17.7.1). Catalysed by (E)-4-hydroxy-3-methylbut-2-enyl-diphosphate synthase: ispG (NQ519_07905). Alternatively: 1-Hydroxy-2-methyl-2-butenyl 4-diphosphate + H2O + Oxidized flavodoxin <=> 2-C-Methyl-D-erythritol 2,4-cyclodiphosphate + Reduced flavodoxin (R10859, EC 1.17.7.3). Catalysed by (E)-4-hydroxy-3-methylbut-2-enyl-diphosphate synthase: ispG.
7) 1-Hydroxy-2-methyl-2-butenyl 4-diphosphate <=> Isopentenyl diphosphate. Reaction R05884.
8) Isopentenyl diphosphate <=> Dimethylallyl diphosphate. Reaction R01123.

Pantothenate biosynthesis, valine/L-aspartate => pantothenate (module M00119, partly present)
1) L-Valine <=> 3-Methyl-2-oxobutanoic acid. Reaction R01214 (NQ519_06915), as in step 5 of module M00019.
2) 3-Methyl-2-oxobutanoic acid <=> 2-Dehydropantoate. 5,10-Methylenetetrahydrofolate + 3-Methyl-2-oxobutanoic acid + H2O <=> Tetrahydrofolate + 2-Dehydropantoate (R01226, EC 2.1.2.11). Catalysed by 3-methyl-2-oxobutanoate hydroxymethyltransferase: panB (NQ519_00855), panB (NQ519_13510).
3) 2-Dehydropantoate <=> (R)-Pantoate. Reaction R02472.
4) New starting compound: L-Aspartate <=> beta-Alanine. L-Aspartate <=> beta-Alanine + CO2 (R00489, EC 4.1.1.11, 4.1.1.15). Catalysed by aspartate 1-decarboxylase: NQ519_02125; glutamate decarboxylase: NQ519_14025.
5) (R)-Pantoate + beta-Alanine <=> Pantothenate. ATP + (R)-Pantoate + beta-Alanine <=> AMP + Diphosphate + Pantothenate (R02473, EC 6.3.2.1). Catalysed by pantoate--beta-alanine ligase: panC (NQ519_02120).

Ornithine-ammonia cycle (module M00978, partly present)
1) Ammonia <=> L-Glutamine. ATP + L-Glutamate + Ammonia <=> ADP + Orthophosphate + L-Glutamine (R00253, EC 6.3.1.2). Catalysed by glutamine synthetase: NQ519_02280.
2) L-Glutamine <=> Carbamoyl phosphate. 2 ATP + L-Glutamine + HCO3- + H2O <=> 2 ADP + Orthophosphate + L-Glutamate + Carbamoyl phosphate (R00575, EC 6.3.5.5). Catalysed by carbamoyl-phosphate synthase large subunit: carB (NQ519_02595); carbamoyl-phosphate synthase small subunit: carA (NQ519_02600).
3) Carbamoyl phosphate <=> L-Citrulline. Reaction R01398.
4) L-Citrulline <=> N-(L-Arginino)succinate. ATP + L-Citrulline + L-Aspartate <=> AMP + Diphosphate + N-(L-Arginino)succinate (R01954, EC 6.3.4.5). Catalysed by argininosuccinate synthase: argG (NQ519_05820).
5) N-(L-Arginino)succinate <=> L-Arginine. N-(L-Arginino)succinate <=> Fumarate + L-Arginine (R01086, EC 4.3.2.1). Catalysed by argininosuccinate lyase: argH (NQ519_05850).
6) L-Arginine <=> CO2 + Ammonia. Reaction R13308.

C10-C20 isoprenoid biosynthesis, bacteria (module M00364, partly present)
1) Dimethylallyl diphosphate + Isopentenyl diphosphate <=> Geranyl diphosphate. Dimethylallyl diphosphate + Isopentenyl diphosphate <=> Diphosphate + Geranyl diphosphate (R01658, EC 2.5.1.1). Catalysed by geranylgeranyl diphosphate synthase, type II: NQ519_07870.
2) Geranyl diphosphate + Isopentenyl diphosphate <=> trans,trans-Farnesyl diphosphate. Geranyl diphosphate + Isopentenyl diphosphate <=> Diphosphate + trans,trans-Farnesyl diphosphate (R02003, EC 2.5.1.10). Catalysed by geranylgeranyl diphosphate synthase, type II: NQ519_07870.
3) trans,trans-Farnesyl diphosphate + Isopentenyl diphosphate <=> Geranylgeranyl diphosphate. trans,trans-Farnesyl diphosphate + Isopentenyl diphosphate <=> Diphosphate + Geranylgeranyl diphosphate (R02061, EC 2.5.1.29). Catalysed by geranylgeranyl diphosphate synthase, type II: NQ519_07870.

Further reactions
* L-Glutamate <=> L-Glutamyl-tRNA(Glu). tRNA(Glu) + L-Glutamate + ATP <=> L-Glutamyl-tRNA(Glu) + Diphosphate + AMP (R05578, EC 6.1.1.17). Catalysed by glutamyl-tRNA synthetase: gltX (NQ519_00915).
* Hydroxymethylbilane <=> Uroporphyrinogen III. Hydroxymethylbilane <=> Uroporphyrinogen III + H2O (R03165, EC 4.2.1.75). Catalysed by uroporphyrinogen-III synthase: NQ519_07680.
* Glycine <=> Ammonia. Glycine + Tetrahydrofolate + NAD+ <=> 5,10-Methylenetetrahydrofolate + Ammonia + CO2 + NADH + H+ (R01221, EC 1.4.1.27). Catalysed by glycine cleavage system P protein (glycine dehydrogenase): gcvP (NQ519_08720); dihydrolipoyl dehydrogenase: lpdA (NQ519_16115); glycine cleavage system T protein (aminomethyltransferase): gcvT (NQ519_04235); glycine cleavage system H protein: gcvH (NQ519_09260).
* 5-Amino-6-(1-D-ribitylamino)uracil + L-3,4-Dihydroxybutan-2-one 4-phosphate <=> 6,7-Dimethyl-8-(D-ribityl)lumazine. 5-Amino-6-(1-D-ribitylamino)uracil + L-3,4-Dihydroxybutan-2-one 4-phosphate <=> 6,7-Dimethyl-8-(D-ribityl)lumazine + 2 H2O + Orthophosphate (R04457, EC 2.5.1.78). Catalysed by 6,7-dimethyl-8-ribityllumazine synthase: ribH (NQ519_08605).
* 1,4-Dihydroxy-2-naphthoate + all-trans-Polyprenyl diphosphate <=> Demethylmenaquinol. all-trans-Polyprenyl diphosphate + 1,4-Dihydroxy-2-naphthoate <=> Demethylmenaquinol + Diphosphate + CO2 (R10757, EC 2.5.1.74). Catalysed by 1,4-dihydroxy-2-naphthoate polyprenyltransferase: menA (NQ519_05780).
* Demethylmenaquinol <=> Menaquinol. Demethylmenaquinol + S-Adenosyl-L-methionine <=> Menaquinol + S-Adenosyl-L-homocysteine (R09736, EC 2.1.1.163). Catalysed by demethylmenaquinone methyltransferase / 2-methoxy-6-polyprenyl-1,4-benzoquinol methylase: ubiE (NQ519_05485).
* 2-Methoxy-6-all-trans-polyprenyl-1,4-benzoquinol <=> 5-Methoxy-2-methyl-3-(all-trans-polyprenyl)benzene-1,4-diol. S-Adenosyl-L-methionine + 2-Methoxy-6-all-trans-polyprenyl-1,4-benzoquinol <=> S-Adenosyl-L-homocysteine + 5-Methoxy-2-methyl-3-(all-trans-polyprenyl)benzene-1,4-diol (R09737, EC 2.1.1.201). Catalysed by demethylmenaquinone methyltransferase / 2-methoxy-6-polyprenyl-1,4-benzoquinol methylase: ubiE.
* D-Fructose 6-phosphate <=> D-Mannose 6-phosphate. D-Mannose 6-phosphate <=> D-Fructose 6-phosphate (R00772, EC 5.3.1.8). Catalysed by mannose-6-phosphate isomerase: NQ519_01405.
* D-Mannose 6-phosphate <=> D-Mannose 1-phosphate (R01818, EC 5.4.2.8). Catalysed by phosphomannomutase: glmM (NQ519_14865).
* D-Mannose 1-phosphate <=> GDP-mannose. GTP + D-Mannose 1-phosphate <=> Diphosphate + GDP-mannose (R00885, EC 2.7.7.13). Catalysed by mannose-1-phosphate guanylyltransferase: NQ519_03190.
* Indoleglycerol phosphate <=> Indole. Indoleglycerol phosphate <=> Indole + D-Glyceraldehyde 3-phosphate (R02340, EC 4.2.1.20). Catalysed by tryptophan synthase alpha chain: trpA (NQ519_08815); tryptophan synthase beta chain: trpB (NQ519_08785); tryptophan synthase beta chain: NQ519_15075.
* L-Methionine <=> S-Adenosyl-L-methionine. Orthophosphate + Diphosphate + S-Adenosyl-L-methionine <=> ATP + L-Methionine + H2O (R00177, EC 2.5.1.6). Catalysed by S-adenosylmethionine synthetase: metK (NQ519_10085).
* (S)-Malate <=> Oxaloacetate. (S)-Malate + NAD+ <=> Oxaloacetate + NADH + H+ (R00342, EC 1.1.1.37). Catalysed by malate dehydrogenase: NQ519_08565.
* ADP-glucose <=> Amylose. ADP-glucose + Amylose <=> ADP + Amylose (R02421, EC 2.4.1.21). Catalysed by starch synthase: NQ519_05940.
